One subsystem of filtered-Reactions.tbl (DriesClose/Validation-PaRMMoSaHN), a genome-scale metabolic model of an organism or community that the file does not name: 5 reactions and 6 genes.

1. Ethanol:NADP+ oxidoreductase, EC 1.1.1.2
   NADP + Ethanol <=> H+ + NADPH + Acetaldehyde  (cytosol)
   Genes: BPNJPA_10250

2. Glycerol:NADP+ oxidoreductase, EC 1.1.1.2
   NADP + Glycerol <=> H+ + NADPH + D-Glyceraldehyde  (cytosol)
   Genes: BPNJPA_00280 or BPNJPA_09320 or BPNJPA_10250 or BPNJPA_12300

3. D-Xylonate hydro-lyase, EC 4.2.1.82
   D-Xylonate => H2O + 2-Dehydro-3-deoxy-D-xylonate  (cytosol)
   Genes: BPNJPA_06200 or BPNJPA_09130

4. indole-3-ethanol:NADP+ oxidoreductase, EC 1.1.1.2
   NADP + Tryptophol <=> H+ + NADPH + Indoleacetaldehyde  (cytosol)
   Genes: BPNJPA_10250

5. 6-Hydroxyhexanoate:NADP+ oxidoreductase, EC 1.1.1.2
   NADP + 6-Hydroxyhexanoate <=> H+ + NADPH + 6-Oxohexanoate  (cytosol)
   Genes: BPNJPA_10250

Subsystem: ethylene glycol biosynthesis (engineered)